One subsystem of EMBL GEMs Colibacter massiliensis Marseille P2911, a genome-scale metabolic model of Colibacter massiliensis Marseille P2911: 4 reactions and 3 genes.
The model file names no subsystems; reactions are grouped by the subsystem or pathway that their identifiers have in BiGG, VMH, KEGG or MetaCyc, so a group may be only a fragment of its pathway.

1. Glutamine synthetase, EC 6.3.1.2
   ATP + L-Glutamate + Ammonium -> ADP + L-Glutamine + H+ + Phosphate  (cytosol)
   Genes: WP_075572085.1

2. Glutamate Decarboxylase, EC 4.1.1.15
   L-Glutamate + H+ -> 4-Aminobutanoate + CO2  (cytosol)
   Genes: WP_075573378.1

3. Glutamate dehydrogenase  NAD, EC 1.4.1.4
   L-Glutamate + H2O + NAD+ -> 2-Oxoglutarate + H+ + NADH + Ammonium  (cytosol)
   Genes: WP_075572561.1

4. Glutamate dehydrogenase (NADP), EC 1.4.1.4
   L-Glutamate + H2O + NADP+ <-> 2-Oxoglutarate + H+ + NADPH + Ammonium  (cytosol)
   Genes: WP_075572561.1

Genes: WP_075572085.1, WP_075573378.1, WP_075572561.1

Subsystem: Glutamate metabolism